test_model (Toepfer-Lab/cobramod): Reactions with no subsystem
Organism: Escherichia coli str. K-12 substr. MG1655
1 reaction.

reaction | equation | compartment | EC | gene rule | PMID
Biomass Objective Function with GAM | 1.496 3-Phospho-D-glycerate + 3.7478 Acetyl-CoA + 59.81 ATP + 0.361 D-Erythrose 4-phosphate + 0.0709 D-Fructose 6-phosphate + 0.129 Glyceraldehyde 3-phosphate + 0.205 D-Glucose 6-phosphate + 0.2557 L-Glutamine + 4.9414 L-Glutamate + 59.81 H2O + 3.547 NAD+ + 13.0279 NADPH + 1.7867 Oxaloacetate + 0.5191 Phosphoenolpyruvate + 2.8328 Pyruvate + 0.8977 alpha-D-Ribose 5-phosphate -> 59.81 ADP + 4.1182 2-Oxoglutarate + 3.7478 CoA + 59.81 H+ + 3.547 NADH + 13.0279 NADP+ + 59.81 Phosphate | cytosol | - | - | -